Exchange and demand reactions in Neisseria elongata
Subsystem of 495.31 (emmamglass/PATHGENN), a genome-scale metabolic model of Neisseria elongata. It holds 45 reactions.

Boundary reactions, extracellular, both ways: L-Lysine; L-Isoleucine; Fe2+; L-Cysteine; K+; L-Histidine; L-Threonine; Cytosine; Phosphate; L-Tyrosine; Na+; Nicotinamide; HYXN; L-Tryptophan; Mn2+; BIOT; Riboflavin; L-Methionine; Cl-; Pyridoxol; L-Leucine; Mg; Folate; H2O; Co2+; Ca2+; PAN; L-Arginine; L-Valine; L-Alanine; L-Asparagine; L-Aspartate; L-Glutamine; L-Glutamate; Glycine; L-Phenylalanine; L-Proline; L-Serine; D-Glucose.
Boundary reactions, cytosol, leaves the system: Biomass.
Boundary reactions, cytosol, both ways: 2-Oxoglutarate; Sulfate; Nitrate; N2; Tetrathionate.